Purine catabolism in Helicobacter pylori R036d
Subsystem of AGORA2 Helicobacter pylori R036d, a genome-scale metabolic model of Helicobacter pylori R036d, version 2.01. It holds 10 reactions and 12 genes.
Reactions are grouped by the subsystem they have in other AGORA2 strains.

reaction | equation | compartment | EC | gene rule | PMID
5HISAH: 5-Hydroxyisourate amidohydrolase | 5-Hydroxyisourate + Water <=> 5-Hydroxy-2-oxo-4-ureido-2,5-dihydro-1H-imidazole-5-carboxylate + proton | cytoplasm | - | OUI_RS03755 or WP_000406694.1 or OUI_RS05675 or WP_000924895.1 | -
PNSDOPRT: Purine nucleoside:orthophosphate ribosyltransferase | Nebularine + hydrogenphosphate <=> Purine + alpha-D-Ribose 1-phosphate | cytoplasm | - | WP_000187715.1 or WP_000725484.1 or WP_000923023.1 | -
PUNP3: Purine-Nucleoside Phosphorylase (Guanosine) | Guanosine + hydrogenphosphate <=> Guanine + alpha-D-Ribose 1-phosphate | cytoplasm | 2.4.2.1, 2.4.2.15 | OUI_RS08160 or WP_000725484.1 or WP_000187715.1 or WP_000923023.1 or WP_000404088.1 | -
PUNP4: Purine-Nucleoside Phosphorylase (Deoxyguanosine) | Deoxyguanosine + hydrogenphosphate <=> 2-Deoxy-D-ribose 1-phosphate + Guanine | cytoplasm | 2.4.2.1, 2.4.2.4 | OUI_RS08160 or WP_000187715.1 or WP_000725484.1 or WP_000923023.1 | -
PUNP2: Purine-Nucleoside Phosphorylase (Deoxyadenosine) | 2-deoxyadenosine + hydrogenphosphate <=> 2-Deoxy-D-ribose 1-phosphate + Adenine | cytoplasm | 2.4.2.1 | OUI_RS08160 or WP_000725484.1 or WP_000187715.1 or WP_000923023.1 | -
PUNP6: Purine-Nucleoside Phosphorylase (Deoxyinosine) | Deoxyinosine + hydrogenphosphate <=> 2-Deoxy-D-ribose 1-phosphate + Hypoxanthine | cytoplasm | 2.4.2.1, 2.4.2.4 | OUI_RS08160 or WP_000725484.1 or WP_000187715.1 or WP_000923023.1 | -
PUNP5: Purine-Nucleoside Phosphorylase (Inosine) | Inosine + hydrogenphosphate <=> Hypoxanthine + alpha-D-Ribose 1-phosphate | cytoplasm | 2.4.2.1, 2.4.2.15 | OUI_RS08160 or WP_000923023.1 or WP_000725484.1 or WP_000187715.1 or WP_000404088.1 | -
UICH: 5-Ureido-4-imidazole carboxylate hydrolase | 5-Ureido-4-imidazole carboxylate + Water + 2 proton <=> 4-Amino-5-imidazolecarboxylic acid + Carbon dioxide + Ammonium | cytoplasm | - | WP_000827223.1 or OUI_RS02690 | -
URDGLYAH: Ureidoglycine aminohydrolase | Water + Ureidoglycine <=> Ammonium + (-)-Ureidoglycolate | cytoplasm | 3.5.3.26 | WP_000827223.1 or OUI_RS02690 | -
XPPTr: Xanthine phosphoribosyltransferase, reversible | Diphosphate + Xanthosine 5-phosphate <=> 5-Phospho-alpha-D-ribose 1-diphosphate + Xanthine | cytoplasm | 2.4.2.22, 2.4.2.8 | OUI_RS06455 | -

Genes: OUI_RS03755, WP_000406694.1, OUI_RS05675, WP_000924895.1, WP_000187715.1, WP_000725484.1, WP_000923023.1, OUI_RS08160, WP_000404088.1, WP_000827223.1, OUI_RS02690, OUI_RS06455